Cardiolipin Biosynthesis CL(22:6(4Z,7Z,10Z,13Z,16Z,19Z)/22:6(4Z,7Z,10Z,13Z,16Z,19Z)/20:3(11Z,14Z,17Z)/20:3(11Z,14Z,17Z)) (SMP0288008)

Organism: Homo sapiens
Category: Metabolite Pathway / Metabolic

Summary:
Cardiolipin (CL) is an important component of the inner mitochondrial membrane where it constitutes about 20% of the total lipid composition. It is essential for the optimal function of numerous enzymes that are involved in mitochondrial energy metabolism (Wikipedia). Cardiolipin biosynthesis occurs mainly in the mitochondria, but there also exists an alternative synthesis route for CDP-diacylglycerol that takes place in the endoplasmic reticulum. This second route may supplement this pathway. All membrane-localized enzymes are coloured dark green in the image. First, dihydroxyacetone phosphate (or glycerone phosphate) from glycolysis is used by the cytosolic enzyme glycerol-3-phosphate dehydrogenase [NAD(+)] to synthesize sn-glycerol 3-phosphate. Second, the mitochondrial outer membrane enzyme glycerol-3-phosphate acyltransferase esterifies an acyl-group to the sn-1 position of sn-glycerol 3-phosphate to form 1-acyl-sn-glycerol 3-phosphate (lysophosphatidic acid or LPA). Third, the enzyme 1-acyl-sn-glycerol-3-phosphate acyltransferase converts LPA into phosphatidic acid (PA or 1,2-diacyl-sn-glycerol 3-phosphate) by esterifying an acyl-group to the sn-2 position of the glycerol backbone. PA is then transferred to the inner mitochondrial membrane to continue cardiolipin synthesis. Fourth, magnesium-dependent phosphatidate cytidylyltransferase catalyzes the conversion of PA into CDP-diacylglycerol. Fifth, CDP-diacylglycerol--glycerol-3-phosphate 3-phosphatidyltransferase synthesizes phosphatidylglycerophosphate (PGP). Sixth, phosphatidylglycerophosphatase and protein-tyrosine phosphatase dephosphorylates PGP to form phosphatidylglycerol (PG). Last, cardiolipin synthase catalyzes the synthesis of cardiolipin by transferring a phosphatidyl group from a second CDP-diacylglycerol to PG. It requires a divalent metal cation cofactor.

Reactions among these elements:
1. Dihydroxyacetone phosphate + NADH => Glycerol 3-phosphate + NAD; catalyst: Glycerol-3-phosphate dehydrogenase [NAD(+)], cytoplasmic (GPD1)
2. Docosahexaenoyl-CoA + Glycerol 3-phosphate => Coenzyme A + LysoPA(22:6(4Z,7Z,10Z,13Z,16Z,19Z)/0:0); catalyst: Glycerol-3-phosphate acyltransferase (GPAM)
3. LysoPA(22:6(4Z,7Z,10Z,13Z,16Z,19Z)/0:0) + Docosahexaenoyl-CoA => PA(22:6(4Z,7Z,10Z,13Z,16Z,19Z)/22:6(4Z,7Z,10Z,13Z,16Z,19Z)) + Coenzyme A; catalyst: 1-Acyl-sn-glycerol-3-phosphate acyltransferase epsilon (AGPAT5)
4. Cytidine triphosphate + PA(22:6(4Z,7Z,10Z,13Z,16Z,19Z)/22:6(4Z,7Z,10Z,13Z,16Z,19Z)) => Pyrophosphate + CDP-DG(22:6(4Z,7Z,10Z,13Z,16Z,19Z)/22:6(4Z,7Z,10Z,13Z,16Z,19Z)); catalyst: Phosphatidate cytidylyltransferase 2 (CDS2)
5. CDP-DG(22:6(4Z,7Z,10Z,13Z,16Z,19Z)/22:6(4Z,7Z,10Z,13Z,16Z,19Z)) + Glycerol 3-phosphate => PGP(22:6(4Z,7Z,10Z,13Z,16Z,19Z)/22:6(4Z,7Z,10Z,13Z,16Z,19Z)) + Cytidine monophosphate; catalyst: CDP-diacylglycerol--glycerol-3-phosphate 3-phosphatidyltransferase, mitochondrial (PGS1)

Proteins:
Glycerol-3-phosphate dehydrogenase [NAD(+)], cytoplasmic (GPD1, P21695); 1-Acyl-sn-glycerol-3-phosphate acyltransferase epsilon (AGPAT5, Q9NUQ2); Phosphatidate cytidylyltransferase 2 (CDS2, O95674); CDP-diacylglycerol--glycerol-3-phosphate 3-phosphatidyltransferase, mitochondrial (PGS1, Q32NB8); Phosphatidylglycerophosphatase and protein-tyrosine phosphatase 1 (PTPMT1, Q8WUK0); Cardiolipin synthase (CRLS1, Q9UJA2); Glycerol-3-phosphate acyltransferase

Genes in the diagram:
GPAM

Metabolites:
CDP-DG(22:6(4Z,7Z,10Z,13Z,16Z,19Z)/22:6(4Z,7Z,10Z,13Z,16Z,19Z)); Coenzyme A; Cytidine monophosphate; Cytidine triphosphate; Dihydroxyacetone phosphate; Docosahexaenoyl-CoA; Glycerol 3-phosphate; Hydrogen Ion; LysoPA(22:6(4Z,7Z,10Z,13Z,16Z,19Z)/0:0); NAD; NADH; PA(22:6(4Z,7Z,10Z,13Z,16Z,19Z)/22:6(4Z,7Z,10Z,13Z,16Z,19Z)); PG(16:0/16:0); PGP(22:6(4Z,7Z,10Z,13Z,16Z,19Z)/22:6(4Z,7Z,10Z,13Z,16Z,19Z)); Phosphate; Pyrophosphate; Water

References:
PMID 16678169, PMID 21173190, PMID 22409430, PMID 16460752, PMID 24549054, PMID 7772607, PMID 14702039, PMID 17974005